Drug metabolism - cytochrome P450 in Lactobacillus delbrueckii subsp. lactis
Subsystem of Lactobacillus delbrueckii subsp. lactis (Tjmoutinho/Lactobacillus), a genome-scale metabolic model of Lactobacillus delbrueckii subsp. lactis. It holds 3 reactions and 2 genes.
The model file names no subsystems; reactions are grouped by the subsystem or pathway that their identifiers have in BiGG, VMH, KEGG or MetaCyc, so a group may be only a fragment of its pathway.

reaction | equation | compartment | EC | gene rule | PMID
rxn11838_c: 4-hydroxy-5-phenyltetrahydro-1,3-oxazin-2-one:NAD+ oxidoreductase | NAD + 4-Hydroxy-5-phenyltetrahydro-1,3-oxazin-2-one <=> NADH + H+ + 5-Phenyl-1,3-oxazinane-2,4-dione | cytosol | 1.1.1.1 | 29397_._19_._peg_._1699 or 29397_._19_._peg_._939 | -
rxn11809_c: alcophosphamide:NAD+ oxidoreductase | NADH + H+ + Aldophosphamide <=> NAD + Alcophosphamide | cytosol | 1.1.1.1 | 29397_._19_._peg_._1699 or 29397_._19_._peg_._939 | -
rxn11834_c: 2-phenyl-1,3-propanediol monocarbamate:NAD+ oxidoreductase | NAD + 2-Phenyl-1,3-propanediol monocarbamate <=> NADH + H+ + 3-Carbamoyl-2-phenylpropionaldehyde | cytosol | 1.1.1.1 | 29397_._19_._peg_._1699 or 29397_._19_._peg_._939 | -